Exchange and demand reactions in Saccharomyces cerevisiae S288C
Subsystem of iFF708 (27410/27410-group-assigment-group_3), a genome-scale metabolic model of Saccharomyces cerevisiae S288C. It holds 210 reactions.

Boundary reactions, extracellular, enters the system: zymosterol_C27H44O; xanthine_C5H4N4O2; uridine_C9H12N2O6; urea_CH4N2O; uracil_C4H4N2O2; thymine_C5H6N2O2; thymidine_C10H14N2O5; thiamin_C12H17N4OS; sulfate_H2O4S; sucrose_C12H22O11; succinate_C4H6O4; stearic acid_C18H36O2; spermine_C10H26N4; sorbose_C6H12O6; sodium; S-methyl-L-methionine_C6H13NO2S; S-adenosyl-L-methionine_C15H22N6O5S; riboflavin_C17H20N4O6; pyruvate_C3H4O3; potassium; pimelic acid_C7H12O4; phosphate_H3O4P; peptide; palmitic acid_C16H32O2; oxygen; oxidized glutathione_C20H32N6O12S2; oligopeptide; nicotinamide mononucleotide_C11H15N2O8P; NH3_H3N; myristic acid_C14H28O2; myo-inositol_C6H12O6; methane_CH4; melibiose_C12H22O11; maltose_C12H22O11; malate_C4H6O5; L-valine_C5H11NO2; L-tyrosine_C9H11NO3; L-tryptophan_C11H12N2O2; L-threonine_C4H9NO3; L-serine_C3H7NO3; L-proline_C5H9NO2; L-phenylalanine_C9H11NO2; L-ornithine_C5H12N2O2; L-methionine_C5H11NO2S; L-lysine_C6H14N2O2; L-leucine_C6H13NO2; L-isoleucine_C6H13NO2; L-histidine_C6H9N3O2; L-glutamine_C5H10N2O3; L-glutamate_C5H9NO4; L-glucitol_C6H14O6; L-cysteine_C3H7NO2S; L-aspartate_C4H7NO4; L-asparagine_C4H8N2O3; L-arginine_C6H14N4O2; L-alanine_C3H7NO2; inosine_C10H12N4O5; hypoxanthine_C5H4N4O; guanosine_C10H13N5O5; guanine_C5H5N5O; glycolaldehyde_C2H4O2; glycine_C2H5NO2; glycerol_C3H8O3; glucosamine_C6H13NO5; gamma-aminobutyrate_C4H9NO2; fumarate_C4H4O4; formate_CH2O2; ethanol_C2H6O; ergosterol_C28H44O; dTTP_C10H17N2O14P3; D-ribose_C5H10O5; D-rhamnose_C6H12O5; D-mannitol_C6H14O6; dipeptide_C4H6N2O3R2; D-glucosamine 6-phosphate_C6H14NO8P; D-galactose_C6H12O6; D-fructose_C6H12O6; deoxyuridine_C9H12N2O5; deoxyinosine_C10H12N4O4; deoxyguanosine_C10H13N5O4; deoxycytidine_C9H13N3O4; deoxyadenosine_C10H13N5O3; D-arabinose_C5H10O5; cytosine_C4H5N3O; cytidine_C9H13N3O5; CO2_CO2; citrate_C6H8O7; choline_C5H14NO; biotin_C10H16N2O3S; biomass; beta-D-fucose_C6H12O5; alpha-D-mannose_C6H12O6; alpha-D-glucose_C6H12O6; alpha,alpha-trehalose_C12H22O11; allantoin_C4H6N4O3; adenosine 3',5'-bisphosphate_C10H15N5O10P2; adenosine_C10H13N5O4; adenine_C5H5N5; acetate_C2H4O2; acetaldehyde_C2H4O; 8-amino-7-oxononanoate_C9H17NO3; 7,8-diaminononanoate_C9H20N2O2; 2-oxoglutarate_C5H6O5; (R)-pantothenate_C9H17NO5; (R)-lactate_C3H6O3.

Boundary reactions, extracellular, both ways: zymosterol_C27H44O; xanthine_C5H4N4O2; uridine_C9H12N2O6; urea_CH4N2O; uracil_C4H4N2O2; thymine_C5H6N2O2; thymidine_C10H14N2O5; thiamin_C12H17N4OS; sulfate_H2O4S; sucrose_C12H22O11; succinate_C4H6O4; stearic acid_C18H36O2; spermine_C10H26N4; sorbose_C6H12O6; sodium; S-methyl-L-methionine_C6H13NO2S; S-adenosyl-L-methionine_C15H22N6O5S; riboflavin_C17H20N4O6; pyruvate_C3H4O3; potassium; pimelic acid_C7H12O4; phosphate_H3O4P; peptide; palmitic acid_C16H32O2; oxygen; oxidized glutathione_C20H32N6O12S2; oligopeptide; nicotinamide mononucleotide_C11H15N2O8P; NH3_H3N; myristic acid_C14H28O2; myo-inositol_C6H12O6; methane_CH4; melibiose_C12H22O11; maltose_C12H22O11; malate_C4H6O5; L-valine_C5H11NO2; L-tyrosine_C9H11NO3; L-tryptophan_C11H12N2O2; L-threonine_C4H9NO3; L-serine_C3H7NO3; L-proline_C5H9NO2; L-phenylalanine_C9H11NO2; L-ornithine_C5H12N2O2; L-methionine_C5H11NO2S; L-lysine_C6H14N2O2; L-leucine_C6H13NO2; L-isoleucine_C6H13NO2; L-histidine_C6H9N3O2; L-glutamine_C5H10N2O3; L-glutamate_C5H9NO4; L-glucitol_C6H14O6; L-cysteine_C3H7NO2S; L-aspartate_C4H7NO4; L-asparagine_C4H8N2O3; L-arginine_C6H14N4O2; L-alanine_C3H7NO2; inosine_C10H12N4O5; hypoxanthine_C5H4N4O; guanosine_C10H13N5O5; guanine_C5H5N5O; glycolaldehyde_C2H4O2; glycine_C2H5NO2; glycerol_C3H8O3; glucosamine_C6H13NO5; gamma-aminobutyrate_C4H9NO2; fumarate_C4H4O4; formate_CH2O2; ethanol_C2H6O; ergosterol_C28H44O; dTTP_C10H17N2O14P3; D-ribose_C5H10O5; D-rhamnose_C6H12O5; D-mannitol_C6H14O6; dipeptide_C4H6N2O3R2; D-glucosamine 6-phosphate_C6H14NO8P; D-galactose_C6H12O6; D-fructose_C6H12O6; deoxyuridine_C9H12N2O5; deoxyinosine_C10H12N4O4; deoxyguanosine_C10H13N5O4; deoxycytidine_C9H13N3O4; deoxyadenosine_C10H13N5O3; D-arabinose_C5H10O5; cytosine_C4H5N3O; cytidine_C9H13N3O5; CO2_CO2; citrate_C6H8O7; choline_C5H14NO; biotin_C10H16N2O3S; biomass; beta-D-fucose_C6H12O5; alpha-D-mannose_C6H12O6; alpha-D-glucose_C6H12O6; alpha,alpha-trehalose_C12H22O11; allantoin_C4H6N4O3; adenosine 3',5'-bisphosphate_C10H15N5O10P2; adenosine_C10H13N5O4; adenine_C5H5N5; acetate_C2H4O2; acetaldehyde_C2H4O; 8-amino-7-oxononanoate_C9H17NO3; 7,8-diaminononanoate_C9H20N2O2; 2-oxoglutarate_C5H6O5; (R)-pantothenate_C9H17NO5; (R)-lactate_C3H6O3.